Leucine Biosynthesis (SMP0402225)

Organism: Escherichia coli (strain UTI89 / UPEC)
Category: Metabolite Pathway / Metabolic
Propagated by homology from SMP0000831

Description:
Leucine biosynthesis involves a five-step conversion process starting with the valine precursor 2-keto-isovalerate interacting with acetyl-CoA and water through a 2-isopropylmalate synthase resulting in Coenzyme A, hydrogen Ion and 2-isopropylmalic acid. The latter compound reacts with isopropylmalate isomerase which dehydrates the compound resulting in a Isopropylmaleate. This compound reacts with water through a isopropylmalate isomerase resulting in 3-isopropylmalate. This compound interacts with a NAD-driven D-malate / 3-isopropylmalate dehydrogenase results in 2-isopropyl-3-oxosuccinate. This compound interacts spontaneously with hydrogen resulting in the release of carbon dioxide and ketoleucine. Ketoleucine interacts in a reversible reaction with L-glutamic acid through a branched-chain amino-acid aminotransferase resulting in Oxoglutaric acid and L-leucine. L-leucine can then be exported outside the cytoplasm through a transporter: L-amino acid efflux transporter. In the final step, ketoleucine can be catalyzed to form L-leucine by branched-chain amino-acid aminotransferase (IlvE) and tyrosine aminotransferase (TryB). L-Glutamic acid can also be transformed into oxoglutaric acid by these two enzymes. Tyrosine aminotransferase can be suppressed by lecuine, and inhibited by 2-keto-isovarlerate and its end product, tyrosine. 2-ketoisocaproate can not be introduced if 2-keto-isovarlerate inhibit TyrB and IlvE is absent.

References:
PMID 1630901, PMID 9278503, PMID 16738553, PMID 2124684, PMID 9003442, PMID 8875643, PMID 9086278, PMID 9097040, PMID 3897211, PMID 392469, PMID 3550695, PMID 3521591, PMID 3907634, PMID 3308851